salty-1119-2201-3+ (johnmay/metingear): Tyrosine Tryptophan and Phenylalanine Metabolism
Organism: Salmonella enterica subsp. enterica serovar Typhimurium str. LT2
21 reactions and 25 genes.

reaction | equation | compartment | EC | gene rule | PMID
3 deoxy D arabino heptulosonate 7 phosphate synthetase | H2O + Phosphoenolpyruvate + D-Erythrose-4-phosphate -> Phosphate + 2-Dehydro-3-deoxy-D-arabino-heptonate-7-phosphate | cytosol | 2.5.1.54 | aroF or aroG or aroH | -
3 dehydroquinate synthase | 2-Dehydro-3-deoxy-D-arabino-heptonate-7-phosphate -> Phosphate + 3-Dehydroquinate | cytosol | 4.2.3.4 | aroB | -
3 dehydroquinate dehydratase irreversible | 3-Dehydroquinate -> H2O + 3-Dehydroshikimate | cytosol | 4.2.1.10 | aroD | -
shikimate dehydrogenase | H + Nicotinamide-adenine-dinucleotide-phosphate--reduced + 3-Dehydroshikimate <-> Nicotinamide-adenine-dinucleotide-phosphate + Shikimate | cytosol | 1.1.1.25, 1.1.1.282 | ydiB or aroE or STM3859 | -
shikimate kinase | ATP + Shikimate -> ADP + H + Shikimate-5-phosphate | cytosol | 2.7.1.71 | aroK or aroL | -
3 phosphoshikimate 1 carboxyvinyltransferase | Phosphoenolpyruvate + Shikimate-5-phosphate <-> Phosphate + 5-O-1-Carboxyvinyl-3-phosphoshikimate | cytosol | 2.5.1.19 | aroA | -
chorismate synthase | 5-O-1-Carboxyvinyl-3-phosphoshikimate -> Phosphate + chorismate | cytosol | 4.2.3.5 | aroC | -
anthranilate synthase | L-Glutamine + chorismate -> H + L-Glutamate + Pyruvate + Anthranilate | cytosol | 4.1.3.27 | trpD and trpE | -
anthranilate phosphoribosyltransferase | 5-Phospho-alpha-D-ribose-1-diphosphate + Anthranilate -> Diphosphate + N-5-Phospho-D-ribosyl-anthranilate | cytosol | 2.4.2.18 | trpD | -
phosphoribosylanthranilate isomerase irreversible | N-5-Phospho-D-ribosyl-anthranilate -> 1-2-Carboxyphenylamino-1-deoxy-D-ribulose-5-phosphate | cytosol | 5.3.1.24 | trpC | -
indole 3 glycerol phosphate synthase | H + 1-2-Carboxyphenylamino-1-deoxy-D-ribulose-5-phosphate -> H2O + CO2 + C--3-Indolyl-glycerol-3-phosphate | cytosol | 4.1.1.48 | trpC | -
tryptophan synthase indoleglycerol phosphate | L-Serine + C--3-Indolyl-glycerol-3-phosphate -> H2O + Glyceraldehyde-3-phosphate + L-Tryptophan | cytosol | 4.2.1.20 | trpA and trpB | -
tryptophan synthase indoleglycerol phosphate | C--3-Indolyl-glycerol-3-phosphate -> Glyceraldehyde-3-phosphate + Indole | cytosol | 4.1.2.8, 4.2.1.20 | trpA and trpB | -
tryptophan synthase indole | L-Serine + Indole -> H2O + L-Tryptophan | cytosol | 4.2.1.122, 4.2.1.20 | trpA and trpB | -
acetyl CoAanthranilate acetyltransferase | Acetyl-CoA + Anthranilate -> Coenzyme-A + N-Acetylanthranilate | cytosol | - | nhoA | -
phenylalanine transaminase | 2-Oxoglutarate + L-Phenylalanine <-> L-Glutamate + Phenylpyruvate | cytosol | 2.6.1.1, 2.6.1.5, 2.6.1.57 | ilvE or aspC or tyrB | -
tyrosine transaminase | 2-Oxoglutarate + L-Tyrosine <-> L-Glutamate + 3-4-Hydroxyphenyl-pyruvate | cytosol | 2.6.1.1, 2.6.1.5, 2.6.1.57 | tyrB or aspC | -
chorismate mutase | chorismate -> Prephenate | cytosol | 5.4.99.5 | pheA or tyrA or STM1269 | -
prephenate dehydrogenase | Nicotinamide-adenine-dinucleotide + Prephenate -> Nicotinamide-adenine-dinucleotide--reduced + CO2 + 3-4-Hydroxyphenyl-pyruvate | cytosol | 1.3.1.12 | tyrA | -
prephenate dehydratase | H + Prephenate -> H2O + CO2 + Phenylpyruvate | cytosol | 4.2.1.51, 4.2.1.91 | pheA | -
phospho L tyrosine phosphatase periplasmic | H2O + Phosphotyrosine -> Phosphate + L-Tyrosine | periplasm | - | aphA | -